One subsystem of filtered-Reactions.tbl (DriesClose/Validation-PaRMMoSaHN), a genome-scale metabolic model of an organism or community that the file does not name: 43 reactions and 4 genes.

1. Succinyl-CoA:acetyl-CoA C-acyltransferase, EC 2.3.1.9, 2.3.1.16
   CoA + 3-Oxoadipyl-CoA -> Acetyl-CoA + Succinyl-CoA  (cytosol)
   Genes: BCPNCO_14705 or BCPNCO_19510

2. acetyl-CoA:propanoyl-CoA 2-C-acetyltransferase, EC 2.3.1.9, 2.3.1.16
   Acetyl-CoA + Propionyl-CoA <-> CoA + 2-Methylacetoacetyl-CoA  (cytosol)
   Genes: BCPNCO_14705 or BCPNCO_19510

3. butanoyl-CoA:acetyl-CoA C-butanoyltransferase, EC 2.3.1.9, 2.3.1.16
   Acetyl-CoA + Butyryl-CoA <-> CoA + 3-Oxohexanoyl-CoA  (cytosol)
   Genes: BCPNCO_14705 or BCPNCO_19510

4. (S)-Hydroxyhexanoyl-CoA:NAD+ oxidoreductase, EC 1.1.1.35
   NAD + (S)-Hydroxyhexanoyl-CoA <-> H+ + NADH + 3-Oxohexanoyl-CoA  (cytosol)
   Genes: BCPNCO_13885

5. Octanoyl-CoA:acetyl-CoA C-acyltransferase, EC 2.3.1.9, 2.3.1.16
   Acetyl-CoA + Octanoyl-CoA <-> CoA + 3-Oxodecanoyl-CoA  (cytosol)
   Genes: BCPNCO_14705 or BCPNCO_19510

6. (S)-Hydroxydecanoyl-CoA:NAD+ oxidoreductase, EC 1.1.1.35
   NAD + (S)-Hydroxydecanoyl-CoA <-> H+ + NADH + 3-Oxodecanoyl-CoA  (cytosol)
   Genes: BCPNCO_13885

7. myristoyl-CoA:acetylCoA C-myristoyltransferase, EC 2.3.1.9, 2.3.1.16
   Acetyl-CoA + Myristoyl-CoA <-> CoA + 3-Oxopalmitoyl-CoA  (cytosol)
   Genes: BCPNCO_14705 or BCPNCO_19510

8. (S)-3-Hydroxyhexadecanoyl-CoA:NAD+ oxidoreductase, EC 1.1.1.35
   NAD + (S)-3-Hydroxyhexadecanoyl-CoA <-> H+ + NADH + 3-Oxopalmitoyl-CoA  (cytosol)
   Genes: BCPNCO_13885

9. Decanoyl-CoA:acetyl-CoA C-acyltransferase, EC 2.3.1.9, 2.3.1.16
   Acetyl-CoA + Decanoyl-CoA <-> CoA + 3-Oxododecanoyl-CoA  (cytosol)
   Genes: BCPNCO_14705 or BCPNCO_19510

10. (S)-3-Hydroxydodecanoyl-CoA:NAD+ oxidoreductase, EC 1.1.1.35
   NAD + (S)-3-Hydroxydodecanoyl-CoA <-> H+ + NADH + 3-Oxododecanoyl-CoA  (cytosol)
   Genes: BCPNCO_13885

11. Hexanoyl-CoA:acetyl-CoA C-acyltransferase, EC 2.3.1.9, 2.3.1.16
   Acetyl-CoA + Hexanoyl-CoA <-> CoA + 3-Oxooctanoyl-CoA  (cytosol)
   Genes: BCPNCO_14705 or BCPNCO_19510

12. (S)-Hydroxyoctanoyl-CoA:NAD+ oxidoreductase, EC 1.1.1.35
   NAD + (S)-Hydroxyoctanoyl-CoA <-> H+ + NADH + 3-Oxooctanoyl-CoA  (cytosol)
   Genes: BCPNCO_13885

13. rxn03796, EC 2.3.1.9, 2.3.1.16
   CoA + Benzoyl acetyl-CoA <-> H+ + Acetyl-CoA + Benzoyl-CoA  (cytosol)
   Genes: BCPNCO_14705 or BCPNCO_19510

14. Acyl-CoA:acetyl-CoA C-acyltransferase, EC 2.3.1.9, 2.3.1.16
   Acetyl-CoA + Acyl-CoA <-> CoA + 3-Oxoacyl-CoA  (cytosol)
   Genes: BCPNCO_14705 or BCPNCO_19510

15. (3S)-3-Hydroxyacyl-CoA:NAD+ oxidoreductase, EC 1.1.1.35
   NAD + (S)-3-Hydroxyacyl-CoA <-> H+ + NADH + 3-Oxoacyl-CoA  (cytosol)
   Genes: BCPNCO_13885

16. Lauroyl-CoA:acetyl-CoA C-acyltransferase, EC 2.3.1.9, 2.3.1.16
   Acetyl-CoA + Lauroyl-CoA <-> CoA + 3-Oxotetradecanoyl-CoA  (cytosol)
   Genes: BCPNCO_14705 or BCPNCO_19510

17. (S)-3-Hydroxytetradecanoyl-CoA:NAD+ oxidoreductase, EC 1.1.1.35
   H+ + NADH + 3-Oxotetradecanoyl-CoA -> NAD + (S)-3-Hydroxytetradecanoyl-CoA  (cytosol)
   Genes: BCPNCO_13885

18. rxn07681, EC 2.3.1.9, 2.3.1.16
   Acetyl-CoA + OPC6-CoA <-> CoA + 3-Oxo-OPC8-CoA  (cytosol)
   Genes: BCPNCO_14705 or BCPNCO_19510

19. rxn07680, EC 1.1.1.35
   NAD + 3-Hydroxy-OPC8-CoA <-> H+ + NADH + 3-Oxo-OPC8-CoA  (cytosol)
   Genes: BCPNCO_13885

20. rxn07685, EC 2.3.1.9, 2.3.1.16
   Acetyl-CoA + OPC4-CoA <-> CoA + 3-Oxo-OPC6-CoA  (cytosol)
   Genes: BCPNCO_14705 or BCPNCO_19510

21. rxn07684, EC 1.1.1.35
   NAD + 3-Hydroxy-OPC6-CoA <-> H+ + NADH + 3-Oxo-OPC6-CoA  (cytosol)
   Genes: BCPNCO_13885

22. rxn07689, EC 2.3.1.9, 2.3.1.16
   Acetyl-CoA + (+)-7-Isojasmonic acid CoA <-> CoA + 3-Oxo-OPC4-CoA  (cytosol)
   Genes: BCPNCO_14705 or BCPNCO_19510

23. rxn07688, EC 1.1.1.35
   NAD + 3-Hydroxy-OPC4-CoA <-> H+ + NADH + 3-Oxo-OPC4-CoA  (cytosol)
   Genes: BCPNCO_13885

24. rxn07727, EC 2.3.1.9, 2.3.1.16
   Acetyl-CoA + (4Z,7Z,10Z,13Z,16Z,19Z)-Docosahexaenoyl-CoA <-> CoA + (6Z,9Z,12Z,15Z,18Z,21Z)-3-Oxotetracosahexa-6,9,12,15,18,21-enoyl-CoA  (cytosol)
   Genes: BCPNCO_14705 or BCPNCO_19510

25. rxn07743, EC 2.3.1.9, 2.3.1.16
   Acetyl-CoA + (4Z,7Z,10Z,13Z,16Z)-Docosapentaenoyl-CoA <-> CoA + (6Z,9Z,12Z,15Z,18Z)-3-Oxotetracosapenta-6,9,12,15,18-enoyl-CoA  (cytosol)
   Genes: BCPNCO_14705 or BCPNCO_19510

26. 7-methyl-3-oxo-6-octenoyl-CoA:acetyl-CoA C-acyltransferase, EC 2.3.1.9, 2.3.1.16
   CoA + 7-Methyl-3-oxo-6-octenoyl-CoA <-> Acetyl-CoA + 5-Methylhex-4-enoyl-CoA  (cytosol)
   Genes: BCPNCO_14705 or BCPNCO_19510

27. 3-methylcrotonyl-CoA:acetyl-CoA C-acyltransferase, EC 2.3.1.9, 2.3.1.16
   CoA + 5-Methyl-3-oxo-4-hexenoyl-CoA <-> H+ + Acetyl-CoA + Dimethylacryloyl-CoA  (cytosol)
   Genes: BCPNCO_14705 or BCPNCO_19510

28. (S)-3-Hydroxybutanoyl-CoA:NAD+ oxidoreductase, EC 1.1.1.35
   NAD + (S)-3-Hydroxybutyryl-CoA <-> H+ + NADH + Acetoacetyl-CoA  (cytosol)
   Genes: BCPNCO_13885

29. 3alpha,7alpha,24-trihydroxy-5beta-cholestanoyl-CoA:NAD+ oxidoreductase, EC 1.1.1.35
   NAD + 3alpha,7alpha,24-Trihydroxy-5beta-cholestanoyl-CoA <-> H+ + NADH + 3alpha,7alpha-Dihydroxy-5beta-24-oxocholestanoyl-CoA  (cytosol)
   Genes: BCPNCO_13885

30. acetyl-CoA C-acyltransferase, putative / 3-ketoacyl-CoA thiolase, putative, EC 2.3.1.9, 2.3.1.16
   CoA + 3alpha,7alpha-Dihydroxy-5beta-24-oxocholestanoyl-CoA -> Propionyl-CoA + Chenodeoxyglycocholoyl-CoA  (cytosol)
   Genes: BCPNCO_14705 or BCPNCO_19510

31. 3alpha,7alpha,12alpha,24-tetrahydroxy-5beta-cholestanoyl-CoA:NAD+ oxidoreductase, EC 1.1.1.35
   NAD + 3alpha,7alpha,12alpha,24-Tetrahydroxy-5beta-cholestanoyl-CoA <-> H+ + NADH + 3alpha,7alpha,12alpha-Trihydroxy-5beta-24-oxocholestanoyl-CoA  (cytosol)
   Genes: BCPNCO_13885

32. 3alpha,7alpha,12alpha,24-tetrahydroxy-5beta-cholestanoyl-CoA:NAD+ oxidoreductase, EC 1.1.1.35
   NAD + (24R,25R)-3alpha,7alpha,12alpha,24-Tetrahydroxy-5beta-cholestan-26- oyl-CoA <-> H+ + NADH + 3alpha,7alpha,12alpha-Trihydroxy-5beta-24-oxocholestanoyl-CoA  (cytosol)
   Genes: BCPNCO_13885

33. (3S)-3-Hydroxyacyl-CoA:NAD+ oxidoreductase, EC 1.1.1.35
   NAD + (Hydroxymethylphenyl)succinyl-CoA <-> H+ + NADH + Benzoylsuccinyl-CoA  (cytosol)
   Genes: BCPNCO_13885

34. (S)-3-hydroxyacyl-CoA:NAD+ oxidoreductase, EC 1.1.1.35
   H+ + NADH + 3-Oxoadipyl-CoA -> NAD + (3S)-3-Hydroxyadipyl-CoA  (cytosol)
   Genes: BCPNCO_13885

35. 3-hydroxy-5-methylhex-4-enoyl-CoA:NAD+ oxidoreductase, EC 1.1.1.35
   NAD + 3-Hydroxy-5-methylhex-4-enoyl-CoA <-> H+ + NADH + 5-Methyl-3-oxo-4-hexenoyl-CoA  (cytosol)
   Genes: BCPNCO_13885

36. 3-hydroxyacyl-CoA dehydrogenase (3-oxooctadecanoyl-CoA), EC 1.1.1.35
   NAD + (S)-3-Hydroxyoctadecanoyl-CoA -> H+ + NADH + 3-Oxostearoyl-CoA  (cytosol)
   Genes: BCPNCO_13885

37. 3-ketoacyl-CoA thiolase, EC 2.3.1.9, 2.3.1.16
   CoA + 3-Oxostearoyl-CoA -> H+ + Acetyl-CoA + Palmitoyl-CoA  (cytosol)
   Genes: BCPNCO_14705 or BCPNCO_19510

38. acyl-CoA oxidase (hexadecanoyl-CoA), peroxisomal, EC 1.3.3.6
   O2 + Palmitoyl-CoA -> H2O2 + (2E)-Hexadecenoyl-CoA  (cytosol)
   Genes: BCPNCO_18270

39. acyl-CoA oxidase (octadecanoyl-CoA), peroxisomal, EC 1.3.3.6
   H+ + O2 + strcoa -> H2O2 + (2E)-Octadecenoyl-CoA  (cytosol)
   Genes: BCPNCO_18270

40. acyl-CoA oxidase, EC 1.3.3.6
   O2 + Myristoyl-CoA -> H2O2 + (2E)-Tetradecenoyl-CoA  (cytosol)
   Genes: BCPNCO_18270

41. acyl-CoA oxidase (dodecanoyl-CoA), peroxisomal, EC 1.3.3.6
   O2 + Lauroyl-CoA -> H2O2 + (2E)-Dodecenoyl-CoA  (cytosol)
   Genes: BCPNCO_18270

42. acyl-CoA oxidase (decanoyl-CoA), peroxisomal, EC 1.3.3.6
   O2 + Decanoyl-CoA -> H2O2 + (2E)-Decenoyl-CoA  (cytosol)
   Genes: BCPNCO_18270

43. 3-Hydroxy-2-methylpropanoate:NAD+ oxidoreductase, EC 1.1.1.35
   NAD + (2R)-3-hydroxy-2-methylpropanoate <-> H+ + NADH + (2S)-2-methyl-3-oxopropanoate  (cytosol)
   Genes: BCPNCO_13885

Subsystem: fatty acid beta-oxidation VI (peroxisome)